Path2Models BMID000000141441: Butirosin and neomycin biosynthesis
Organism: Lactobacillus plantarum (strain ST-III)
1 reaction and 1 gene.
The model assigns no subsystems; reactions are grouped by the KEGG pathway of their KEGG reaction, so a group may be only a fragment of its pathway. Arrows are two-way because the pipeline did not curate directions.

reaction | equation | compartment | EC | gene rule | PMID
ATP:D-glucose 6-phosphotransferase | H(+) + beta-D-glucose 6-phosphate(2-) + ADP <-> ATP + D-glucopyranose | intracellular | 2.7.1.1, 2.7.1.2 | LPST_C1243 | -